One subsystem of AGORA2 Bacillus altitudinis S 1, a genome-scale metabolic model of Bacillus altitudinis S 1, version 2.01: 159 reactions and 23 genes (part 1 of 2).

reaction | equation | compartment | EC | gene rule | PMID
anteisoheptadecanoyl-UDP-glucosyltransferase (monoglucosyl) | 1,2-Dianteisoheptadecanoyl-sn-glycerol + UDPglucose <=> H+ + Monoglucosyl-1,2 dianteisoheptadecanoylglycerol + UDP | cytosol | - | Bacillus_altitudinis_S_1__.RAST.CDS.853 | -
anteisoheptadecanoyl-UDP-glucosyltransferase (diglucosyl) | Monoglucosyl-1,2 dianteisoheptadecanoylglycerol + UDPglucose <=> Diglucosyl-1,2 dianteisoheptadecanoylglycerol + H+ + UDP | cytosol | - | Bacillus_altitudinis_S_1__.RAST.CDS.853 | -
14-methyl-hexa-decanoyl-ACP[acyl-carrier-protein] transferase | 14-methyl-hexa-decanoyl-ACP + CoA <=> acyl carrier protein + fa12coa,Anteiso-C17:0 CoA Anteisoheptadecanoyl-CoA | cytosol | 2.3.1.180 | Bacillus_altitudinis_S_1__.RAST.CDS.3102 | -
2-methylbutanoyl-CoA[acyl-carrier-protein] transferase | 2-methylbutanoyl-CoA(4-) + acyl carrier protein <=> 2-methylbutanoyl-ACP,2-methylbutyryl-ACP + CoA | cytosol | 2.3.1.180 | Bacillus_altitudinis_S_1__.RAST.CDS.3102 | -
12-methyl-tetra-decanoyl-ACP[acyl-carrier-protein] transferase | 12-methyl-tetra-decanoyl-ACP + CoA <=> acyl carrier protein + fa4coa,Anteiso-C15:0 CoA Anteisopentadecanoyl-CoA | cytosol | 2.3.1.180 | Bacillus_altitudinis_S_1__.RAST.CDS.3102 | -
2-methylpropionyl-CoA[acyl-carrier-protein] transferase | acyl carrier protein + isobutyryl-CoA(4-) <=> 2-methylpropionyl-ACP,isobutyryl-ACP + CoA | cytosol | 2.3.1.180 | Bacillus_altitudinis_S_1__.RAST.CDS.3102 | -
14-methyl-pentadecanoyl-ACP[acyl-carrier-protein] transferase | 14-methyl-pentadecanoyl-ACP + CoA <=> acyl carrier protein + fa6coa,Iso-C16:0 CoA Isohexadecanoyl-CoA | cytosol | 2.3.1.180 | Bacillus_altitudinis_S_1__.RAST.CDS.3102 | -
15-methyl-hexa-decanoyl-ACP[acyl-carrier-protein] transferase | 15-methyl-hexa-decanoyl-ACP + CoA <=> acyl carrier protein + fa11coa, Iso-C17:0 CoA Isoheptadecanoyl-CoA | cytosol | 2.3.1.180 | Bacillus_altitudinis_S_1__.RAST.CDS.3102 | -
13-methyl-tetra-decanoyl-ACP[acyl-carrier-protein] transferase | 13-methyl-tetra-decanoyl-ACP + CoA <=> acyl carrier protein + fa3coa,Iso-C15:0 CoA Isopentadecanoyl-CoA | cytosol | 2.3.1.180 | Bacillus_altitudinis_S_1__.RAST.CDS.3102 | -
12-methyl-tridecanoyl-ACP[acyl-carrier-protein] transferase | 12-methyl-tridecanoyl-ACP + CoA <=> acyl carrier protein + fa1coa,Iso-C14:0 CoA Isotetradecanoyl-CoA | cytosol | 2.3.1.180 | Bacillus_altitudinis_S_1__.RAST.CDS.3102 | -
3-methylbutanoyl-CoA[acyl-carrier-protein] transferase | acyl carrier protein + Isovaleryl-CoA <=> 3-methylbutanoyl-ACP,isovaleryl-ACP + CoA | cytosol | 2.3.1.180 | Bacillus_altitudinis_S_1__.RAST.CDS.3102 | -
hexadecanoyl-ACP[acyl-carrier-protein] transferase | CoA + Palmitoyl-ACP (n-C16:0ACP) <=> acyl carrier protein + Palmitoyl-CoA (n-C16:0CoA) | cytosol | 2.3.1.180 | Bacillus_altitudinis_S_1__.RAST.CDS.3102 | -
stearyl-ACP[acyl-carrier-protein] transferase | CoA + Octadecanoyl-ACP (n-C18:0ACP) <=> acyl carrier protein + Stearoyl-CoA (n-C18:0CoA) | cytosol | 2.3.1.180 | Bacillus_altitudinis_S_1__.RAST.CDS.3102 | -
tetradecanoyl-ACP[acyl-carrier-protein] transferase | CoA + Myristoyl-ACP (n-C14:0ACP) <=> acyl carrier protein + Tetradecanoyl-CoA (n-C14:0CoA) | cytosol | 2.3.1.180 | Bacillus_altitudinis_S_1__.RAST.CDS.3102 | -
myristoyl-1-acylglycerol-3-phosphate O-acyltransferase | 1-tetradecanoyl-sn-glycerol 3-phosphate + Tetradecanoyl-CoA (n-C14:0CoA) => CoA + 1,2-ditetradecanoyl-sn-glycerol 3-phosphate | cytosol | 2.3.1.51 | Bacillus_altitudinis_S_1__.RAST.CDS.2535 | -
CDP-diacylglycerol synthetase (n-C14:0) | CTP + H+ + 1,2-ditetradecanoyl-sn-glycerol 3-phosphate => CDP-1,2-ditetradecanoylglycerol + Diphosphate | cytosol | 2.7.7.41 | Bacillus_altitudinis_S_1__.RAST.CDS.3783 | -
Phosphatidylglycerol synthase (n-C14:0) | CDP-1,2-ditetradecanoylglycerol + Glycerol 3-phosphate => CMP + H+ + Phosphatidylglycerophosphate (ditetradecanoyl, n-C14:0) | cytosol | 2.7.8.5 | Bacillus_altitudinis_S_1__.RAST.CDS.3827 | -
stearoyl-1-acylglycerol-3-phosphate O-acyltransferase | 1-octadecanoyl-sn-glycerol 3-phosphate + Stearoyl-CoA (n-C18:0CoA) => CoA + 1,2-dioctadecanoyl-sn-glycerol 3-phosphate | cytosol | 2.3.1.51 | Bacillus_altitudinis_S_1__.RAST.CDS.2535 | -
CDP-diacylglycerol synthetase (n-C18:0) | CTP + H+ + 1,2-dioctadecanoyl-sn-glycerol 3-phosphate => CDP-1,2-dioctadecanoylglycerol + Diphosphate | cytosol | 2.7.7.41 | Bacillus_altitudinis_S_1__.RAST.CDS.3783 | -
Phosphatidylglycerol synthase (n-C18:0) | CDP-1,2-dioctadecanoylglycerol + Glycerol 3-phosphate => CMP + H+ + Phosphatidylglycerophosphate (dioctadecanoyl, n-C18:0) | cytosol | 2.7.8.5 | Bacillus_altitudinis_S_1__.RAST.CDS.3827 | -
phosphatidylglycerol phosphate phosphatase (n-C18:0) | H2O + Phosphatidylglycerophosphate (dioctadecanoyl, n-C18:0) => Phosphatidylglycerol (dioctadecanoyl, n-C18:0) + phosphate | cytosol | 3.1.3.27 | - | -
stearoyl-cardiolipin synthase | 2 Phosphatidylglycerol (dioctadecanoyl, n-C18:0) <=> cardiolipin (tetraoctadecanoyl, n-C18:0) + Glycerol | cytosol | 2.7.8.- | Bacillus_altitudinis_S_1__.RAST.CDS.3723 or Bacillus_altitudinis_S_1__.RAST.CDS.225 or Bacillus_altitudinis_S_1__.RAST.CDS.763 or Bacillus_altitudinis_S_1__.RAST.CDS.758 | -
myristoyl-cardiolipin synthase | 2 Phosphatidylglycerol (ditetradecanoyl, n-C14:0) <=> cardiolipin (tetratetradecanoyl, n-C14:0) + Glycerol | cytosol | 2.7.8.- | Bacillus_altitudinis_S_1__.RAST.CDS.763 or Bacillus_altitudinis_S_1__.RAST.CDS.3723 or Bacillus_altitudinis_S_1__.RAST.CDS.225 or Bacillus_altitudinis_S_1__.RAST.CDS.758 | -
palmitoyl-cardiolipin synthase | 2 Phosphatidylglycerol (dihexadecanoyl, n-C16:0) <=> cardiolipin (tetrahexadecanoyl, n-C16:0) + Glycerol | cytosol | 2.7.8.- | Bacillus_altitudinis_S_1__.RAST.CDS.758 or Bacillus_altitudinis_S_1__.RAST.CDS.225 or Bacillus_altitudinis_S_1__.RAST.CDS.3723 or Bacillus_altitudinis_S_1__.RAST.CDS.763 | -
anteisopentadecanoyl-cardiolipin synthase | 2 Phosphatidylglycerol (12-methyl-tetradecanoyl, anteiso-C15) <=> cardiolipin (12-methyl-tetradecanoyl, anteiso-C15) + Glycerol | cytosol | 2.7.8.- | Bacillus_altitudinis_S_1__.RAST.CDS.758 or Bacillus_altitudinis_S_1__.RAST.CDS.225 or Bacillus_altitudinis_S_1__.RAST.CDS.3723 or Bacillus_altitudinis_S_1__.RAST.CDS.763 | -
anteisoheptadecanoyl-cardiolipin synthase | 2 Phosphatidylglycerol (14-methyl-hexadecanoyl, anteiso-C17) <=> cardiolipin (14-methyl-hexadecanoyl, anteiso-C17) + Glycerol | cytosol | 2.7.8.- | Bacillus_altitudinis_S_1__.RAST.CDS.758 or Bacillus_altitudinis_S_1__.RAST.CDS.763 or Bacillus_altitudinis_S_1__.RAST.CDS.3723 or Bacillus_altitudinis_S_1__.RAST.CDS.225 | -
isotetradecanoyl-cardiolipin synthase | 2 Phosphatidylglycerol (12-methyltridecanoyl, iso-C14) <=> cardiolipin (12-methyl-tridecanoyl, iso-C14) + Glycerol | cytosol | 2.7.8.- | Bacillus_altitudinis_S_1__.RAST.CDS.758 or Bacillus_altitudinis_S_1__.RAST.CDS.763 or Bacillus_altitudinis_S_1__.RAST.CDS.3723 or Bacillus_altitudinis_S_1__.RAST.CDS.225 | -
isopentadecanoyl-cardiolipin synthase | 2 Phosphatidylglycerol (13-methyltetradecanoyl, iso-C15) <=> cardiolipin (13-methyl-tetradecanoyl, iso-C15) + Glycerol | cytosol | 2.7.8.- | Bacillus_altitudinis_S_1__.RAST.CDS.758 or Bacillus_altitudinis_S_1__.RAST.CDS.225 or Bacillus_altitudinis_S_1__.RAST.CDS.3723 or Bacillus_altitudinis_S_1__.RAST.CDS.763 | -
isohexadecanoyl-cardiolipin synthase | 2 Phosphatidylglycerol (14-methylpentadecanoyl, iso-C16) <=> cardiolipin (14-methyl-pentadecanoyl, iso-C16) + Glycerol | cytosol | 2.7.8.- | Bacillus_altitudinis_S_1__.RAST.CDS.763 or Bacillus_altitudinis_S_1__.RAST.CDS.225 or Bacillus_altitudinis_S_1__.RAST.CDS.3723 or Bacillus_altitudinis_S_1__.RAST.CDS.758 | -
isoheptadecanoyl-cardiolipin synthase | 2 Phosphatidylglycerol (15-methyl-hexadecanoyl, iso-C17) <=> cardiolipin (15-methyl-hexadecanoyl, iso-C17) + Glycerol | cytosol | 2.7.8.- | Bacillus_altitudinis_S_1__.RAST.CDS.3723 or Bacillus_altitudinis_S_1__.RAST.CDS.225 or Bacillus_altitudinis_S_1__.RAST.CDS.763 or Bacillus_altitudinis_S_1__.RAST.CDS.758 | -
Glycerol dehydrogenase | Glycerol + NAD+ => glycerone + H+ + NADH | cytosol | 1.1.1.6 | Bacillus_altitudinis_S_1__.RAST.CDS.2881 | -
Glycerol Kinase | ATP + Glycerol => ADP + Glycerol 3-phosphate + H+ | cytosol | 2.7.1.30 | Bacillus_altitudinis_S_1__.RAST.CDS.2552 | -
glycerol-3-phosphate acyltransferase (C12:0) | Dodecanoyl-ACP (n-C12:0ACP) + Glycerol 3-phosphate => 1-acyl-sn-glycerol 3-phosphate(2-) + acyl carrier protein | cytosol | 2.3.1.15 | Bacillus_altitudinis_S_1__.RAST.CDS.3101 and Bacillus_altitudinis_S_1__.RAST.CDS.3668 | -
1-tetradecanoyl-sn-glycerol 3-phosphate O-acyltransferase (n-C12:0) | 1-acyl-sn-glycerol 3-phosphate(2-) + Dodecanoyl-ACP (n-C12:0ACP) => acyl carrier protein + 1,2-didodecanoyl-sn-glycerol 3-phosphate | cytosol | 2.3.1.51 | Bacillus_altitudinis_S_1__.RAST.CDS.2535 | -
CDP-diacylglycerol synthetase (n-C12:0) | CTP + H+ + 1,2-didodecanoyl-sn-glycerol 3-phosphate => CDP-1,2-didodecanoylglycerol + Diphosphate | cytosol | 2.7.7.41 | Bacillus_altitudinis_S_1__.RAST.CDS.3783 | -
Phosphatidylglycerol synthase (n-C12:0) | CDP-1,2-didodecanoylglycerol + Glycerol 3-phosphate => CMP + H+ + Phosphatidylglycerophosphate (didodecanoyl, n-C12:0) | cytosol | 2.7.8.5 | Bacillus_altitudinis_S_1__.RAST.CDS.3827 | -
Lysophospholipase L1 (2-acylglycerophosphotidate, n-C12:0) | 1-acyl-sn-glycerol 3-phosphate(2-) + H2O => laurate + Glycerol 3-phosphate + H+ | cytosol | 3.1.1.5 | Bacillus_altitudinis_S_1__.RAST.CDS.2331 | -
glycerol-3-phosphate acyltransferase (C14:0) | Glycerol 3-phosphate + Myristoyl-ACP (n-C14:0ACP) => 1-tetradecanoyl-sn-glycerol 3-phosphate + acyl carrier protein | cytosol | 2.3.1.15 | Bacillus_altitudinis_S_1__.RAST.CDS.3668 and Bacillus_altitudinis_S_1__.RAST.CDS.3101 | -
1-tetradecanoyl-sn-glycerol 3-phosphate O-acyltransferase (n-C14:0) | 1-tetradecanoyl-sn-glycerol 3-phosphate + Myristoyl-ACP (n-C14:0ACP) => acyl carrier protein + 1,2-ditetradecanoyl-sn-glycerol 3-phosphate | cytosol | 2.3.1.51 | Bacillus_altitudinis_S_1__.RAST.CDS.2535 | -
Lysophospholipase L1 (2-acylglycerophosphotidate, n-C14:0) | 1-tetradecanoyl-sn-glycerol 3-phosphate + H2O => Glycerol 3-phosphate + H+ + tetradecanoate (n-C14:0) | cytosol | 3.1.1.5 | Bacillus_altitudinis_S_1__.RAST.CDS.2331 | -
glycerol-3-phosphate acyltransferase (C14:1) | Glycerol 3-phosphate + cis-tetradec-7-enoyl-[acyl-carrier protein] (n-C14:1) => 1-tetradec-7-enoyl-sn-glycerol 3-phosphate + acyl carrier protein | cytosol | 2.3.1.15 | Bacillus_altitudinis_S_1__.RAST.CDS.3668 and Bacillus_altitudinis_S_1__.RAST.CDS.3101 | -
1-tetradec-7-enoyl-sn-glycerol 3-phosphate O-acyltransferase (n-C14:1) | 1-tetradec-7-enoyl-sn-glycerol 3-phosphate + cis-tetradec-7-enoyl-[acyl-carrier protein] (n-C14:1) => acyl carrier protein + 1,2-ditetradec-7-enoyl-sn-glycerol 3-phosphate | cytosol | 2.3.1.51 | Bacillus_altitudinis_S_1__.RAST.CDS.2535 | -
CDP-diacylglycerol synthetase (n-C14:1) | CTP + H+ + 1,2-ditetradec-7-enoyl-sn-glycerol 3-phosphate => CDP-1,2-ditetradec-7-enoylglycerol + Diphosphate | cytosol | 2.7.7.41 | Bacillus_altitudinis_S_1__.RAST.CDS.3783 | -
Phosphatidylglycerol synthase (n-C14:1) | CDP-1,2-ditetradec-7-enoylglycerol + Glycerol 3-phosphate => CMP + H+ + Phosphatidylglycerophosphate (ditetradec-7-enoyl, n-C14:1) | cytosol | 2.7.8.5 | Bacillus_altitudinis_S_1__.RAST.CDS.3827 | -
Lysophospholipase L1 (2-acylglycerophosphotidate, n-C14:1) | 1-tetradec-7-enoyl-sn-glycerol 3-phosphate + H2O => Glycerol 3-phosphate + H+ + tetradecenoate (n-C14:1) | cytosol | 3.1.1.5 | Bacillus_altitudinis_S_1__.RAST.CDS.2331 | -
glycerol-3-phosphate acyltransferase (C16:0) | Glycerol 3-phosphate + Palmitoyl-ACP (n-C16:0ACP) => 1-hexadecanoyl-sn-glycerol 3-phosphate + acyl carrier protein | cytosol | 2.3.1.15 | Bacillus_altitudinis_S_1__.RAST.CDS.3101 and Bacillus_altitudinis_S_1__.RAST.CDS.3668 | -
palmitoyl-1-acylglycerol-3-phosphate O-acyltransferase | 1-hexadecanoyl-sn-glycerol 3-phosphate + Palmitoyl-CoA (n-C16:0CoA) => CoA + 1,2-dihexadecanoyl-sn-glycerol 3-phosphate | cytosol | 2.3.1.51 | Bacillus_altitudinis_S_1__.RAST.CDS.2535 | -
CDP-diacylglycerol synthetase (n-C16:0) | CTP + H+ + 1,2-dihexadecanoyl-sn-glycerol 3-phosphate => CDP-1,2-dihexadecanoylglycerol + Diphosphate | cytosol | 2.7.7.41 | Bacillus_altitudinis_S_1__.RAST.CDS.3783 | -
Phosphatidylglycerol synthase (n-C16:0) | CDP-1,2-dihexadecanoylglycerol + Glycerol 3-phosphate => CMP + H+ + Phosphatidylglycerophosphate (dihexadecanoyl, n-C16:0) | cytosol | 2.7.8.5 | Bacillus_altitudinis_S_1__.RAST.CDS.3827 | -
1-hexadecanoyl-sn-glycerol 3-phosphate O-acyltransferase (n-C16:0) | 1-hexadecanoyl-sn-glycerol 3-phosphate + Palmitoyl-ACP (n-C16:0ACP) => acyl carrier protein + 1,2-dihexadecanoyl-sn-glycerol 3-phosphate | cytosol | 2.3.1.51 | Bacillus_altitudinis_S_1__.RAST.CDS.2535 | -
Lysophospholipase L1 (2-acylglycerophosphotidate, n-C16:0) | 1-hexadecanoyl-sn-glycerol 3-phosphate + H2O => Glycerol 3-phosphate + H+ + Hexadecanoate (n-C16:0) | cytosol | 3.1.1.5 | Bacillus_altitudinis_S_1__.RAST.CDS.2331 | -
glycerol-3-phosphate acyltransferase (C16:1) | Glycerol 3-phosphate + cis-hexadec-9-enoyl-[acyl-carrier protein] (n-C16:1) => 1-hexadec-9-enoyl-sn-glycerol 3-phosphate + acyl carrier protein | cytosol | 2.3.1.15 | Bacillus_altitudinis_S_1__.RAST.CDS.3101 and Bacillus_altitudinis_S_1__.RAST.CDS.3668 | -
1-hexadec-7-enoyl-sn-glycerol 3-phosphate O-acyltransferase (n-C16:1) | 1-hexadec-9-enoyl-sn-glycerol 3-phosphate + cis-hexadec-9-enoyl-[acyl-carrier protein] (n-C16:1) => acyl carrier protein + 1,2-dihexadec-9-enoyl-sn-glycerol 3-phosphate | cytosol | 2.3.1.51 | Bacillus_altitudinis_S_1__.RAST.CDS.2535 | -
CDP-diacylglycerol synthetase (n-C16:1) | CTP + H+ + 1,2-dihexadec-9-enoyl-sn-glycerol 3-phosphate => CDP-1,2-dihexadec-9-enoylglycerol + Diphosphate | cytosol | 2.7.7.41 | Bacillus_altitudinis_S_1__.RAST.CDS.3783 | -
Phosphatidylglycerol synthase (n-C16:1) | CDP-1,2-dihexadec-9-enoylglycerol + Glycerol 3-phosphate => CMP + H+ + Phosphatidylglycerophosphate (dihexadec-9-enoyl, n-C16:1) | cytosol | 2.7.8.5 | Bacillus_altitudinis_S_1__.RAST.CDS.3827 | -
Lysophospholipase L1 (2-acylglycerophosphotidate, n-C16:1) | 1-hexadec-9-enoyl-sn-glycerol 3-phosphate + H2O => Glycerol 3-phosphate + H+ + Hexadecenoate (n-C16:1) | cytosol | 3.1.1.5 | Bacillus_altitudinis_S_1__.RAST.CDS.2331 | -
glycerol-3-phosphate acyltransferase (C18:0) | Glycerol 3-phosphate + Octadecanoyl-ACP (n-C18:0ACP) => 1-octadecanoyl-sn-glycerol 3-phosphate + acyl carrier protein | cytosol | 2.3.1.15 | Bacillus_altitudinis_S_1__.RAST.CDS.3101 and Bacillus_altitudinis_S_1__.RAST.CDS.3668 | -
1-octadecanoyl-sn-glycerol 3-phosphate O-acyltransferase (n-C18:0) | 1-octadecanoyl-sn-glycerol 3-phosphate + Octadecanoyl-ACP (n-C18:0ACP) => acyl carrier protein + 1,2-dioctadecanoyl-sn-glycerol 3-phosphate | cytosol | 2.3.1.51 | Bacillus_altitudinis_S_1__.RAST.CDS.2535 | -
Lysophospholipase L1 (2-acylglycerophosphotidate, n-C18:0) | 1-octadecanoyl-sn-glycerol 3-phosphate + H2O => Glycerol 3-phosphate + H+ + octadecanoate (n-C18:0) | cytosol | 3.1.1.5 | Bacillus_altitudinis_S_1__.RAST.CDS.2331 | -
glycerol-3-phosphate acyltransferase (C18:1) | Glycerol 3-phosphate + cis-octadec-11-enoyl-[acyl-carrier protein] (n-C18:1) => 1-octadec-11-enoyl-sn-glycerol 3-phosphate + acyl carrier protein | cytosol | 2.3.1.15 | Bacillus_altitudinis_S_1__.RAST.CDS.3668 and Bacillus_altitudinis_S_1__.RAST.CDS.3101 | -
1-octadec-7-enoyl-sn-glycerol 3-phosphate O-acyltransferase (n-C18:1) | 1-octadec-11-enoyl-sn-glycerol 3-phosphate + cis-octadec-11-enoyl-[acyl-carrier protein] (n-C18:1) => acyl carrier protein + 1,2-dioctadec-11-enoyl-sn-glycerol 3-phosphate | cytosol | 2.3.1.51 | Bacillus_altitudinis_S_1__.RAST.CDS.2535 | -
CDP-diacylglycerol synthetase (n-C18:1) | CTP + H+ + 1,2-dioctadec-11-enoyl-sn-glycerol 3-phosphate => CDP-1,2-dioctadec-11-enoylglycerol + Diphosphate | cytosol | 2.7.7.41 | Bacillus_altitudinis_S_1__.RAST.CDS.3783 | -
Phosphatidylglycerol synthase (n-C18:1) | CDP-1,2-dioctadec-11-enoylglycerol + Glycerol 3-phosphate => CMP + H+ + Phosphatidylglycerophosphate (dioctadec-11-enoyl, n-C18:1) | cytosol | 2.7.8.5 | Bacillus_altitudinis_S_1__.RAST.CDS.3827 | -
Lysophospholipase L1 (2-acylglycerophosphotidate, n-C18:1) | 1-octadec-11-enoyl-sn-glycerol 3-phosphate + H2O => Glycerol 3-phosphate + H+ + octadecenoate (n-C18:1) | cytosol | 3.1.1.5 | Bacillus_altitudinis_S_1__.RAST.CDS.2331 | -
anteisopentadecanoyl-glycerol-3-phosphate O-acyltransferase | fa4coa,Anteiso-C15:0 CoA Anteisopentadecanoyl-CoA + Glycerol 3-phosphate + H+ => 1-anteisopentadecanoyl-sn-glycerol 3-phosphate (12-methyl-tetradecanoyl, anteiso-C15) + CoA | cytosol | 2.3.1.15 | Bacillus_altitudinis_S_1__.RAST.CDS.3668 and Bacillus_altitudinis_S_1__.RAST.CDS.3101 | -
anteisopentadecanoyl-1-acylglycerol-3-phosphate O-acyltransferase | 1-anteisopentadecanoyl-sn-glycerol 3-phosphate (12-methyl-tetradecanoyl, anteiso-C15) + fa4coa,Anteiso-C15:0 CoA Anteisopentadecanoyl-CoA => CoA + H+ + 1,2-dianteisopentadecanoyl-sn-glycerol 3-phosphate (12-methyl-tetradecanoyl, anteiso-C15) | cytosol | 2.3.1.51 | Bacillus_altitudinis_S_1__.RAST.CDS.2535 | -
anteisopentadecanoyl-phosphatidate cytidylyltransferase | CTP + H+ + 1,2-dianteisopentadecanoyl-sn-glycerol 3-phosphate (12-methyl-tetradecanoyl, anteiso-C15) => CDP-1,2-dianteisopentadecanoylglycerol (12-methyl-tetradecanoyl, anteiso-C15) + Diphosphate | cytosol | 2.7.7.41 | Bacillus_altitudinis_S_1__.RAST.CDS.3783 | -
anteisopentadecanoyl-CDPdiacylglycerolsn-glycerol-3-phosphate 3-phosphatidyltransferase | CDP-1,2-dianteisopentadecanoylglycerol (12-methyl-tetradecanoyl, anteiso-C15) + Glycerol 3-phosphate => CMP + H+ + Phosphatidylglycerophosphate (12-methyl-tetradecanoyl, anteiso-C15) | cytosol | 2.7.8.5 | Bacillus_altitudinis_S_1__.RAST.CDS.3827 | -
anteisoheptadecanoyl-glycerol-3-phosphate O-acyltransferase | fa12coa,Anteiso-C17:0 CoA Anteisoheptadecanoyl-CoA + Glycerol 3-phosphate => 1-anteisoheptadecanoyl-sn-glycerol 3-phosphate (14-methyl-hexadecanoyl, anteiso-C17) + CoA | cytosol | 2.3.1.15 | Bacillus_altitudinis_S_1__.RAST.CDS.3668 and Bacillus_altitudinis_S_1__.RAST.CDS.3101 | -
anteisoheptadecanoyl-1-acylglycerol-3-phosphate O-acyltransferase | 1-anteisoheptadecanoyl-sn-glycerol 3-phosphate (14-methyl-hexadecanoyl, anteiso-C17) + fa12coa,Anteiso-C17:0 CoA Anteisoheptadecanoyl-CoA => CoA + 1,2-dianteisoheptadecanoyl-sn-glycerol 3-phosphate (14-methyl-hexadecanoyl, anteiso-C17) | cytosol | 2.3.1.51 | Bacillus_altitudinis_S_1__.RAST.CDS.2535 | -
anteisoheptadecanoyl-phosphatidate cytidylyltransferase | CTP + H+ + 1,2-dianteisoheptadecanoyl-sn-glycerol 3-phosphate (14-methyl-hexadecanoyl, anteiso-C17) => CDP-1,2-dianteisoheptadecanoylglycerol (14-methyl-hexadecanoyl, anteiso-C17) + Diphosphate | cytosol | 2.7.7.41 | Bacillus_altitudinis_S_1__.RAST.CDS.3783 | -
anteisoheptadecanoyl-CDPdiacylglycerolsn-glycerol-3-phosphate 3-phosphatidyltransferase | CDP-1,2-dianteisoheptadecanoylglycerol (14-methyl-hexadecanoyl, anteiso-C17) + Glycerol 3-phosphate => CMP + H+ + Phosphatidylglycerophosphate (14-methyl-hexadecanoyl, anteiso-C17) | cytosol | 2.7.8.5 | Bacillus_altitudinis_S_1__.RAST.CDS.3827 | -
anteisoheptadecanoyl-Phosphatidylglycerophosphate phosphohydrolase | H2O + Phosphatidylglycerophosphate (14-methyl-hexadecanoyl, anteiso-C17) => Phosphatidylglycerol (14-methyl-hexadecanoyl, anteiso-C17) + phosphate | cytosol | 3.1.3.27 | - | -
anteisoheptadecanoyl-CDPdiacylglycerol-serine O-phosphatidyltransferase | CDP-1,2-dianteisoheptadecanoylglycerol (14-methyl-hexadecanoyl, anteiso-C17) + L-serine => CMP + H+ + Phosphatidylserine (14-methyl-hexadecanoyl, anteiso-C17) | cytosol | 2.7.8.8 | - | -
anteisoheptadecanoyl-phosphatidylserine decarboxylase | H+ + Phosphatidylserine (14-methyl-hexadecanoyl, anteiso-C17) => CO2 + Phosphatidylethanolamine (14-methyl-hexadecanoyl, anteiso-C17) | cytosol | 4.1.1.65 | - | -
isotetradecanoyl-glycerol-3-phosphate O-acyltransferase | Glycerol 3-phosphate + H+ + fa1coa,Iso-C14:0 CoA Isotetradecanoyl-CoA => 1-isotetradecanoyl-sn-glycerol 3-phosphate (12-methyl-tridecanoyl, iso-C14) + CoA | cytosol | 2.3.1.15 | Bacillus_altitudinis_S_1__.RAST.CDS.3668 and Bacillus_altitudinis_S_1__.RAST.CDS.3101 | -
isotetradecanoyl-1-acylglycerol-3-phosphate O-acyltransferase | 1-isotetradecanoyl-sn-glycerol 3-phosphate (12-methyl-tridecanoyl, iso-C14) + fa1coa,Iso-C14:0 CoA Isotetradecanoyl-CoA => CoA + H+ + 1,2-diisotetradecanoyl-sn-glycerol 3-phosphate (12-methyl-tridecanoyl, iso-C14) | cytosol | 2.3.1.51 | Bacillus_altitudinis_S_1__.RAST.CDS.2535 | -

Subsystem: Glycerophospholipid metabolism